Pathway: Atrazine degradation - Leclercia sp. J807
KEGG pathway lea00791
Organism: Leclercia sp. J807 (Prokaryotes > Bacteria > Enterobacteria > Leclercia)
Genes are placed on KEGG's reference pathway by orthology. The organism may not use every step.
Class: Metabolism > Xenobiotics biodegradation and metabolism

[Reactions]
- Urea => CO2. Urea + H2O <=> CO2 + 2 Ammonia (R00131, EC 3.5.1.5). Catalysed by urease subunit alpha: ureC (GNG26_18935); urease subunit beta: GNG26_18930; urease subunit gamma: GNG26_18925.
- Urea => Urea-1-carboxylate. ATP + Urea + HCO3- <=> ADP + Orthophosphate + Urea-1-carboxylate (R00774, EC 6.3.4.6). Catalysed by urea/guanidine carboxylase: uca (GNG26_10625).
- Urea-1-carboxylate => CO2. Urea-1-carboxylate + H2O <=> 2 CO2 + 2 Ammonia (R00005, EC 3.5.1.54). Catalysed by allophanate hydrolase: atzF (GNG26_10630).
- Urea => HCO3-. Urea + 2 H2O <=> HCO3- + 2 Ammonia (R13420, EC 3.5.1.5). Catalysed by urease subunit alpha: ureC; urease subunit beta: GNG26_18930; urease subunit gamma: GNG26_18925.
- ATP + Guanidine + HCO3- <=> ADP + Orthophosphate + Carboxyguanidine (R13626, EC 6.3.4.26). Catalysed by urea/guanidine carboxylase: uca.
